Ubiquinone and other terpenoid-quinone biosynthesis - Staphylococcus aureus subsp. aureus ECT-R 2 (MSSA)
KEGG pathway suc00130
Organism: Staphylococcus aureus subsp. aureus ECT-R 2 (MSSA) (Prokaryotes > Bacteria > Bacilli > Staphylococcus)
Genes are placed on KEGG's reference pathway by orthology. The organism may not use every step.
Class: Metabolism > Metabolism of cofactors and vitamins

Ubiquinone (UQ), also called coenzyme Q, and plastoquinone (PQ) are electron carriers in oxidative phosphorylation and photosynthesis, respectively. The quinoid nucleus of ubiquinone is derived from the shikimate pathway; 4-hydroxybenzoate is directly formed from chorismate in bacteria, while it can be formed from either chorismate or tyrosine in yeast. The following biosynthesis of terpenoid moiety involves reactions of prenylation, decarboxylation, and three hydroxylations alternating with three methylations. The order of these reactions are somewhat different between bacteria and yeast. Phylloquinone (vitamin K1), menaquinone (vitamin K2), and tocopherol (vitamin E) are fat-soluble vitamins. Phylloquinone is a compound present in all photosynthetic plants serving as a cofactor for photosystem I-mediated electron transport. Menaquinone is an obligatory component of the electron-transfer pathway in bacteria.

Menaquinone biosynthesis, chorismate (+ polyprenyl-PP) => menaquinol (module M00116, complete in this genome)
1) Chorismate <=> Isochorismate (R01717, EC 5.4.4.2). Catalysed by menaquinone-specific isochorismate synthase: menF (ECTR2_898).
2) Isochorismate => 2-Succinyl-5-enolpyruvyl-6-hydroxy-3-cyclohexene-1-carboxylate. Isochorismate + 2-Oxoglutarate <=> 2-Succinyl-5-enolpyruvyl-6-hydroxy-3-cyclohexene-1-carboxylate + CO2 (R08165, EC 2.2.1.9). Catalysed by 2-succinyl-5-enolpyruvyl-6-hydroxy-3-cyclohexene-1-carboxylate synthase: menD (ECTR2_899).
3) 2-Succinyl-5-enolpyruvyl-6-hydroxy-3-cyclohexene-1-carboxylate => (1R,6R)-6-Hydroxy-2-succinylcyclohexa-2,4-diene-1-carboxylate. 2-Succinyl-5-enolpyruvyl-6-hydroxy-3-cyclohexene-1-carboxylate <=> (1R,6R)-6-Hydroxy-2-succinylcyclohexa-2,4-diene-1-carboxylate + Pyruvate (R08166, EC 4.2.99.20). Catalysed by 2-succinyl-6-hydroxy-2,4-cyclohexadiene-1-carboxylate synthase: ECTR2_900.
4) (1R,6R)-6-Hydroxy-2-succinylcyclohexa-2,4-diene-1-carboxylate => 2-Succinylbenzoate. 2-Succinylbenzoate + H2O <=> (1R,6R)-6-Hydroxy-2-succinylcyclohexa-2,4-diene-1-carboxylate (R04031, EC 4.2.1.113). Catalysed by o-succinylbenzoate synthase: menC (ECTR2_1629).
5) 2-Succinylbenzoate => 2-Succinylbenzoyl-CoA. ATP + 2-Succinylbenzoate + CoA <=> AMP + Diphosphate + 2-Succinylbenzoyl-CoA (R04030, EC 6.2.1.26). Catalysed by o-succinylbenzoate---CoA ligase: menE (ECTR2_1631).
6) 2-Succinylbenzoyl-CoA <=> 1,4-Dihydroxy-2-naphthoyl-CoA. 2-Succinylbenzoyl-CoA <=> 1,4-Dihydroxy-2-naphthoyl-CoA + H2O (R07263, EC 4.1.3.36). Catalysed by naphthoate synthase: menB (ECTR2_901).
7) 1,4-Dihydroxy-2-naphthoyl-CoA => 1,4-Dihydroxy-2-naphthoate. 1,4-Dihydroxy-2-naphthoyl-CoA + H2O <=> 1,4-Dihydroxy-2-naphthoate + CoA (R07262, EC 3.1.2.28). Catalysed by 1,4-dihydroxy-2-naphthoyl-CoA hydrolase: ECTR2_800.
8) 1,4-Dihydroxy-2-naphthoate + all-trans-Polyprenyl diphosphate => Demethylmenaquinol. all-trans-Polyprenyl diphosphate + 1,4-Dihydroxy-2-naphthoate <=> Demethylmenaquinol + Diphosphate + CO2 (R10757, EC 2.5.1.74). Catalysed by 1,4-dihydroxy-2-naphthoate polyprenyltransferase: menA (ECTR2_897).
9) Demethylmenaquinol => Menaquinol. Demethylmenaquinol + S-Adenosyl-L-methionine <=> Menaquinol + S-Adenosyl-L-homocysteine (R09736, EC 2.1.1.163). Catalysed by demethylmenaquinone methyltransferase / 2-methoxy-6-polyprenyl-1,4-benzoquinol methylase: ECTR2_1323.

Further reactions
2-Methoxy-6-all-trans-polyprenyl-1,4-benzoquinol => 5-Methoxy-2-methyl-3-(all-trans-polyprenyl)benzene-1,4-diol. S-Adenosyl-L-methionine + 2-Methoxy-6-all-trans-polyprenyl-1,4-benzoquinol <=> S-Adenosyl-L-homocysteine + 5-Methoxy-2-methyl-3-(all-trans-polyprenyl)benzene-1,4-diol (R09737, EC 2.1.1.201). Catalysed by demethylmenaquinone methyltransferase / 2-methoxy-6-polyprenyl-1,4-benzoquinol methylase: ECTR2_1323.
2-Polyprenyl-6-methoxy-1,4-benzoquinone + S-Adenosyl-L-methionine <=> 2-Polyprenyl-3-methyl-6-methoxy-1,4-benzoquinone + S-Adenosyl-L-homocysteine (R08774). Catalysed by demethylmenaquinone methyltransferase / 2-methoxy-6-polyprenyl-1,4-benzoquinol methylase: ECTR2_1323.

Compounds on the reference map, across all species
L-Tyrosine; 4-Hydroxybenzoate; p-Coumaroyl-CoA; Chorismate; Geranyl diphosphate; Ubiquinone; Homogentisate; 4-Coumarate; Menaquinone; Isochorismate; 3-(4-Hydroxyphenyl)pyruvate; all-trans-Hexaprenyl diphosphate; Ubiquinone-9; Phylloquinone; alpha-Tocopherol; gamma-Tocopherol; 2-Succinylbenzoate; 4-Hydroxybenzoyl-CoA; 2-Succinylbenzoyl-CoA; Phylloquinol; 1,4-Dihydroxy-2-naphthoate; 3-(4-Hydroxyphenyl)lactate; 3-Nonaprenyl-4-hydroxybenzoate; 4-(beta-D-Glucosyloxy)benzoate; all-trans-Nonaprenyl diphosphate; all-trans-Octaprenyl diphosphate; 3-Hexaprenyl-4,5-dihydroxybenzoate; 3-Hexaprenyl-4-hydroxy-5-methoxybenzoate; Phytyl diphosphate; 2-Hexaprenyl-6-methoxyphenol; 2-Hexaprenyl-6-methoxy-1,4-benzoquinone; 2-Hexaprenyl-3-methyl-6-methoxy-1,4-benzoquinone; 2-Hexaprenyl-3-methyl-5-hydroxy-6-methoxy-1,4-benzoquinone; 2-Polyprenylphenol; 3-Octaprenyl-4-hydroxybenzoate; 2-Octaprenylphenol; 2-Octaprenyl-6-hydroxyphenol; 2-Octaprenyl-6-methoxyphenol; 2-Octaprenyl-6-methoxy-1,4-benzoquinone; 2-Octaprenyl-3-methyl-6-methoxy-1,4-benzoquinone; 2-Octaprenyl-3-methyl-5-hydroxy-6-methoxy-1,4-benzoquinone; (1R,6R)-6-Hydroxy-2-succinylcyclohexa-2,4-diene-1-carboxylate; 2-Demethylmenaquinone; Menaquinol; all-trans-Polyprenyl diphosphate; 4-Hydroxy-3-polyprenylbenzoate; Vitamin K1 epoxide; Spirodilactone; Plastoquinone-9; Geranylhydroquinone; 2-Phytyl-1,4-naphthoquinone; 3-Hexaprenyl-4-hydroxybenzoate; delta-Tocopherol; beta-Tocopherol; 1,4-Dihydroxy-2-naphthoyl-CoA; 2-Methyl-6-phytylquinol; 2,3-Dimethyl-5-phytylquinol; 2-Succinyl-5-enolpyruvyl-6-hydroxy-3-cyclohexene-1-carboxylate; Futalosine; Dehypoxanthine futalosine; Cyclic dehypoxanthine futalosine; 1,4-Dihydroxy-6-naphthoate; Shikonin; all-trans-Decaprenyl diphosphate; 2-Polyprenyl-6-hydroxyphenol; 2-Polyprenyl-6-methoxyphenol; 3,4-Dihydroxy-5-polyprenylbenzoate; 3-Methoxy-4-hydroxy-5-polyprenylbenzoate; 2-Polyprenyl-6-methoxy-1,4-benzoquinone; 2-Polyprenyl-3-methyl-6-methoxy-1,4-benzoquinone; 2-Polyprenyl-3-methyl-5-hydroxy-6-methoxy-1,4-benzoquinone; Ubiquinone-6; Ubiquinone-8; 2-Methyl-6-solanyl-1,4-benzoquinol; Geranyl-hydroxybenzoate; 3''-Hydroxy-geranylhydroquinone; Deoxyshikonin; Dihydroechinofuran; Dihydroshikonofuran; 2,3-Epoxymenaquinone

Modules complete in this genome
Menaquinone biosynthesis, chorismate (+ polyprenyl-PP) => menaquinol (M00116)
